Metabolic pathways - Enterobacter sp. DSM 30060 (part 7 of 10)
KEGG pathway ens01100
Organism: Enterobacter sp. DSM 30060 (Prokaryotes > Bacteria > Enterobacteria > Enterobacter)
Derived from the reference map by orthology, which does not show that the pathway is active here.

[Further reactions]
Malonyl-[acyl-carrier protein] + Hexadecanoyl-[acp] <=> 3-Oxostearoyl-[acp]. Hexadecanoyl-[acp] + Malonyl-[acyl-carrier protein] <=> 3-Oxostearoyl-[acp] + Acyl-carrier protein + CO2 (R07762, EC 2.3.1.179, 2.3.1.41). Catalysed by 3-oxoacyl-[acyl-carrier-protein] synthase I: fabB, HWQ15_06690; 3-oxoacyl-[acyl-carrier-protein] synthase II: HWQ15_06705, fabF.
3-Oxostearoyl-[acp] <=> (3R)-3-Hydroxyoctadecanoyl-[acyl-carrier protein]. 3-Oxostearoyl-[acp] + NADPH + H+ <=> (3R)-3-Hydroxyoctadecanoyl-[acyl-carrier protein] + NADP+ (R07763, EC 1.1.1.100). Catalysed by 3-oxoacyl-[acyl-carrier protein] reductase: fabG, HWQ15_14340.
(3R)-3-Hydroxyoctadecanoyl-[acyl-carrier protein] <=> (2E)-Octadecenoyl-[acp]. (3R)-3-Hydroxyoctadecanoyl-[acyl-carrier protein] <=> (2E)-Octadecenoyl-[acp] + H2O (R07764, EC 2.3.1.-, 4.2.1.-). Catalysed by 3-hydroxyacyl-[acyl-carrier-protein] dehydratase: fabZ.
(2E)-Octadecenoyl-[acp] <=> Octadecanoyl-[acyl-carrier protein]. (2E)-Octadecenoyl-[acp] + NADH + H+ <=> Octadecanoyl-[acyl-carrier protein] + NAD+ (R07765, EC 1.3.1.9). Catalysed by enoyl-[acyl-carrier protein] reductase I: fabI.
Octanoic acid <=> [Lipoyl-carrier protein E2]-N6-octanoyl-L-lysine. ATP + Octanoic acid + Lipoyl-carrier protein E2 <=> [Lipoyl-carrier protein E2]-N6-octanoyl-L-lysine + AMP + Diphosphate (R12429, EC 6.3.1.20). Catalysed by lipoate---protein ligase: lplA (HWQ15_11655).
Retinol <=> Retinal. Retinol + NAD+ <=> Retinal + NADH + H+ (R02124, EC 1.1.1.1). Catalysed by alcohol dehydrogenase: fucO (HWQ15_07720); S-(hydroxymethyl)glutathione dehydrogenase / alcohol dehydrogenase: HWQ15_19215; alcohol dehydrogenase, propanol-preferring: adhP (HWQ15_19855).
CoA <=> Acyl-carrier protein. CoA + Apo-[acyl-carrier protein] <=> Adenosine 3',5'-bisphosphate + Acyl-carrier protein (R01625, EC 2.7.8.7, 2.7.8.-). Catalysed by holo-[acyl-carrier protein] synthase: HWQ15_02245; enterobactin synthetase component D / holo-[acyl-carrier protein] synthase: entD (HWQ15_14230); 4'-phosphopantetheinyl transferase: acpT (HWQ15_06710).
Acyl-carrier protein <=> Pantetheine 4'-phosphate. Acyl-carrier protein + H2O <=> Pantetheine 4'-phosphate + Apo-[acyl-carrier protein] (R01623, EC 3.1.4.14). Catalysed by acyl carrier protein phosphodiesterase: acpH (HWQ15_13290).
Pantetheine 4'-phosphate <=> Dephospho-CoA. Dephospho-CoA + H2O <=> Pantetheine 4'-phosphate + AMP (R03036, EC 3.6.1.9). Catalysed by nucleoside triphosphate diphosphatase: mazG (HWQ15_03320).
Acetoacetyl-CoA <=> (S)-3-Hydroxybutanoyl-CoA. (S)-3-Hydroxybutanoyl-CoA + NADP+ <=> Acetoacetyl-CoA + NADPH + H+ (R01976, EC 1.1.1.157). Catalysed by 3-hydroxybutyryl-CoA dehydrogenase: paaC.
(S)-3-Hydroxybutanoyl-CoA <=> (R)-3-Hydroxybutanoyl-CoA (R03276, EC 5.1.2.3). Catalysed by 3-hydroxyacyl-CoA dehydrogenase / enoyl-CoA hydratase / 3-hydroxybutyryl-CoA epimerase: fadJ; 3-hydroxyacyl-CoA dehydrogenase / enoyl-CoA hydratase / 3-hydroxybutyryl-CoA epimerase / enoyl-CoA isomerase: fadB.
3-Oxopropanoate <=> beta-Alanine. beta-Alanine + 2-Oxoglutarate <=> 3-Oxopropanoate + L-Glutamate (R00908, EC 2.6.1.19). Catalysed by 4-aminobutyrate aminotransferase: HWQ15_06545.
Propanoyl-CoA <=> Propanoyl phosphate. Propanoyl-CoA + Orthophosphate <=> Propanoyl phosphate + CoA (R00921, EC 2.3.1.8). Catalysed by phosphate acetyltransferase: pta.
Propanoyl-CoA <=> 2-Methylacetoacetyl-CoA. Propanoyl-CoA + Acetyl-CoA <=> CoA + 2-Methylacetoacetyl-CoA (R00927, EC 2.3.1.16). Catalysed by acetyl-CoA acyltransferase: fadI, fadA.
2,5-Dichloro-4-oxohex-2-enedioate <=> 2,5-Dichloro-carboxymethylenebut-2-en-4-olide. 2,5-Dichloro-carboxymethylenebut-2-en-4-olide + H2O <=> 2,5-Dichloro-4-oxohex-2-enedioate (R06835, EC 3.1.1.45). Catalysed by carboxymethylenebutenolidase: HWQ15_09345.
Fumarate <=> L-Aspartate. L-Aspartate <=> Fumarate + Ammonia (R00490, EC 4.3.1.1). Catalysed by aspartate ammonia-lyase: aspA (HWQ15_10380).
L-Glutamate <=> L-Glutamine. L-Glutamine + H2O <=> L-Glutamate + Ammonia (R00256, EC 3.5.1.2, 6.3.5.5). Catalysed by glutaminase: glsB (HWQ15_19440); carbamoyl-phosphate synthase large subunit: carB; carbamoyl-phosphate synthase small subunit: carA.
2-Oxoglutaramate <=> 2-Oxoglutarate. 2-Oxoglutaramate + H2O <=> 2-Oxoglutarate + Ammonia (R00269, EC 3.5.1.3). Catalysed by omega-amidase: HWQ15_12760.
L-Glutamate <=> D-Glutamate (R00260, EC 5.1.1.3). Catalysed by glutamate racemase: murI (HWQ15_07440).
2-Oxoglutarate <=> L-Glutamate. 2 L-Glutamate + NADP+ <=> L-Glutamine + 2-Oxoglutarate + NADPH + H+ (R00114, EC 1.4.1.13). Catalysed by glutamate synthase (NADPH) large chain: gltB; glutamate synthase (NADPH) small chain: gltD.
L-Glutamate <=> (S)-1-Pyrroline-5-carboxylate. (S)-1-Pyrroline-5-carboxylate + NAD+ + 2 H2O <=> L-Glutamate + NADH + H+ (R00707, EC 1.2.1.88). Catalysed by RHH-type transcriptional regulator, proline utilization regulon repressor / proline dehydrogenase / delta 1-pyrroline-5-carboxylate dehydrogenase: putA.
2-Hydroxy-3-oxopropanoate <=> 2-Dehydro-3-deoxy-D-glucarate. 2-Hydroxy-3-oxopropanoate + Pyruvate <=> 2-Dehydro-3-deoxy-D-glucarate (R03277, EC 4.1.2.20). Catalysed by 2-dehydro-3-deoxyglucarate aldolase: garL (HWQ15_05035).
Glyoxylate <=> Glycolate. Glycolate + NADP+ <=> Glyoxylate + NADPH + H+ (R00465, EC 1.1.1.79). Catalysed by glyoxylate/hydroxypyruvate/2-ketogluconate reductase: ghrB; glyoxylate/hydroxypyruvate reductase: ghrA.
(4R)-4-Hydroxy-2-oxoglutarate <=> L-erythro-4-Hydroxyglutamate. L-erythro-4-Hydroxyglutamate + 2-Oxoglutarate <=> (4R)-4-Hydroxy-2-oxoglutarate + L-Glutamate (R05052, EC 2.6.1.1). Catalysed by aspartate aminotransferase: HWQ15_16025.
L-erythro-4-Hydroxyglutamate <=> L-1-Pyrroline-3-hydroxy-5-carboxylate. L-1-Pyrroline-3-hydroxy-5-carboxylate + NAD+ + 2 H2O <=> L-erythro-4-Hydroxyglutamate + NADH + H+ (R04444, EC 1.2.1.88). Catalysed by RHH-type transcriptional regulator, proline utilization regulon repressor / proline dehydrogenase / delta 1-pyrroline-5-carboxylate dehydrogenase: putA.
L-erythro-4-Hydroxyglutamate <=> L-1-Pyrroline-3-hydroxy-5-carboxylate. L-1-Pyrroline-3-hydroxy-5-carboxylate + NADP+ + 2 H2O <=> L-erythro-4-Hydroxyglutamate + NADPH + H+ (R04445, EC 1.2.1.88). Catalysed by RHH-type transcriptional regulator, proline utilization regulon repressor / proline dehydrogenase / delta 1-pyrroline-5-carboxylate dehydrogenase: putA.
L-erythro-4-Hydroxyglutamate <=> L-4-Hydroxyglutamate semialdehyde. L-erythro-4-Hydroxyglutamate + NADH + H+ <=> L-4-Hydroxyglutamate semialdehyde + NAD+ + H2O (R05051, EC 1.2.1.88). Catalysed by RHH-type transcriptional regulator, proline utilization regulon repressor / proline dehydrogenase / delta 1-pyrroline-5-carboxylate dehydrogenase: putA.
Glycolaldehyde <=> Glycolate. Glycolaldehyde + NAD+ + H2O <=> Glycolate + NADH + H+ (R01333, EC 1.2.1.21). Catalysed by lactaldehyde dehydrogenase / glycolaldehyde dehydrogenase: aldA (HWQ15_19135).
Pyridoxine <=> Pyridoxine phosphate. ATP + Pyridoxine <=> ADP + Pyridoxine phosphate (R01909, EC 2.7.1.35). Catalysed by pyridoxine kinase: pdxK (HWQ15_01390), pdxY (HWQ15_17910).
Pyridoxine <=> Pyridoxine phosphate. Pyridoxine + Orthophosphate <=> Pyridoxine phosphate + H2O (R01911, EC 3.1.3.74). Catalysed by sugar-phosphatase / pyridoxal phosphatase: yigL (HWQ15_09325).
Glycine <=> L-2-Amino-3-oxobutanoic acid. Acetyl-CoA + Glycine <=> CoA + L-2-Amino-3-oxobutanoic acid (R00371, EC 2.3.1.29). Catalysed by glycine C-acetyltransferase: kbl (HWQ15_09055).
Glycine <=> L-Threonine. L-Threonine <=> Glycine + Acetaldehyde (R00751, EC 4.1.2.48). Catalysed by threonine aldolase: ltaE (HWQ15_15755).
L-Threonine <=> L-2-Amino-3-oxobutanoic acid. L-Threonine + NAD+ <=> L-2-Amino-3-oxobutanoic acid + NADH + H+ (R01465, EC 1.1.1.103). Catalysed by threonine 3-dehydrogenase: tdh (HWQ15_09060).
Ammonia <=> Hydroxylamine. Ammonia + NAD+ + H2O <=> Hydroxylamine + NADH + H+ (R00143, EC 1.7.99.1). Catalysed by hydroxylamine reductase: hcp (HWQ15_15770).
Ammonia <=> Carbamoyl phosphate. ATP + Ammonia + HCO3- <=> ADP + Carbamoyl phosphate + H2O (R00150, EC 2.7.2.2). Catalysed by carbamate kinase: HWQ15_02770, arcC (HWQ15_11015).
Pyruvate <=> (S)-Lactate. (S)-Lactate + 2 Ferricytochrome c <=> Pyruvate + 2 Ferrocytochrome c + 2 H+ (R00196, EC 1.1.2.3). Catalysed by L-lactate dehydrogenase (cytochrome): lldD (HWQ15_07335).
Acetate <=> Acetyl adenylate. ATP + Acetate <=> Diphosphate + Acetyl adenylate (R00316, EC 6.2.1.1). Catalysed by acetyl-CoA synthetase: acs.
Acetyl adenylate <=> Acetyl-CoA. Acetyl adenylate + CoA <=> AMP + Acetyl-CoA (R00236, EC 6.2.1.1). Catalysed by acetyl-CoA synthetase: acs.
Acetaldehyde <=> Acetate. Acetaldehyde + NADP+ + H2O <=> Acetate + NADPH + H+ (R00711, EC 1.2.1.-). Catalysed by aldehyde dehydrogenase: aldB (HWQ15_07260).
Methylphosphonate <=> alpha-D-Ribose 1-methylphosphonate 5-triphosphate. ATP + Methylphosphonate <=> alpha-D-Ribose 1-methylphosphonate 5-triphosphate + Adenine (R10185, EC 2.7.8.37). Catalysed by alpha-D-ribose 1-methylphosphonate 5-triphosphate synthase subunit PhnL: phnL (HWQ15_10080); alpha-D-ribose 1-methylphosphonate 5-triphosphate synthase subunit PhnI: HWQ15_10095; alpha-D-ribose 1-methylphosphonate 5-triphosphate synthase subunit PhnH: phnH (HWQ15_10100); alpha-D-ribose 1-methylphosphonate 5-triphosphate synthase subunit PhnG: phnG (HWQ15_10105).
alpha-D-Ribose 1-methylphosphonate 5-triphosphate <=> alpha-D-Ribose 1-methylphosphonate 5-phosphate. alpha-D-Ribose 1-methylphosphonate 5-triphosphate + H2O <=> alpha-D-Ribose 1-methylphosphonate 5-phosphate + Diphosphate (R10186, EC 3.6.1.63). Catalysed by alpha-D-ribose 1-methylphosphonate 5-triphosphate diphosphatase: phnM (HWQ15_10075).
alpha-D-Ribose 1-methylphosphonate 5-phosphate <=> alpha-D-Ribose 1,2-cyclic phosphate 5-phosphate. alpha-D-Ribose 1-methylphosphonate 5-phosphate + S-Adenosyl-L-methionine + Reduced acceptor <=> alpha-D-Ribose 1,2-cyclic phosphate 5-phosphate + Methane + L-Methionine + 5'-Deoxyadenosine + Acceptor (R10204, EC 4.7.1.1). Catalysed by alpha-D-ribose 1-methylphosphonate 5-phosphate C-P lyase: phnJ (HWQ15_10090).
alpha-D-Ribose 1,2-cyclic phosphate 5-phosphate <=> D-Ribose 1,5-bisphosphate. alpha-D-Ribose 1,2-cyclic phosphate 5-phosphate + H2O <=> D-Ribose 1,5-bisphosphate (R10205, EC 3.1.4.55). Catalysed by phosphoribosyl 1,2-cyclic phosphate phosphodiesterase: phnP (HWQ15_10060).
D-Ribose 1,5-bisphosphate <=> 5-Phospho-alpha-D-ribose 1-diphosphate. D-Ribose 1,5-bisphosphate + ATP <=> 5-Phospho-alpha-D-ribose 1-diphosphate + ADP (R06836, EC 2.7.4.23). Catalysed by ribose 1,5-bisphosphokinase: phnN (HWQ15_10070).
Methylglyoxal <=> Pyruvate. Methylglyoxal + NAD+ + H2O <=> Pyruvate + NADH + H+ (R00203, EC 1.2.1.22). Catalysed by lactaldehyde dehydrogenase / glycolaldehyde dehydrogenase: aldA.
Acetyl phosphate <=> Acetate. Acetyl phosphate + H2O <=> Acetate + Orthophosphate (R00317, EC 3.6.1.7). Catalysed by acylphosphatase: yccX (HWQ15_16190).
Pyruvate <=> Acetyl-CoA. Acetyl-CoA + Formate <=> CoA + Pyruvate (R00212, EC 2.3.1.54). Catalysed by formate C-acetyltransferase: pflB (HWQ15_04930), pflB (HWQ15_15905).
Pyruvate <=> (R)-Lactate. (R)-Lactate + NAD+ <=> Pyruvate + NADH + H+ (R00704, EC 1.1.1.28). Catalysed by D-lactate dehydrogenase (quinone): dld (HWQ15_00350); D-lactate dehydrogenase: HWQ15_18865.
Pyruvate <=> L-Cysteine. L-Cysteine + H2O <=> Hydrogen sulfide + Pyruvate + Ammonia (R00782, EC 4.4.1.1, 4.4.1.13, 4.4.1.28). Catalysed by cystathionine gamma-lyase: HWQ15_17570; cysteine-S-conjugate beta-lyase: metC; cysteine-S-conjugate beta-lyase: HWQ15_05095, HWQ15_17985; L-cysteine desulfidase: HWQ15_13545.
L-Cystine <=> Thiocysteine. L-Cystine + H2O <=> Pyruvate + Ammonia + Thiocysteine (R02408, EC 4.4.1.1, 4.4.1.13). Catalysed by cystathionine gamma-lyase: HWQ15_17570; cysteine-S-conjugate beta-lyase: metC; cysteine-S-conjugate beta-lyase: HWQ15_05095, HWQ15_17985.
L-Cysteate <=> 3-Sulfopyruvate. L-Cysteate + 2-Oxoglutarate <=> 3-Sulfopyruvate + L-Glutamate (R02433, EC 2.6.1.1). Catalysed by aspartate aminotransferase: HWQ15_16025.
D-Alanine <=> D-Alanyl-D-alanine. ATP + 2 D-Alanine <=> ADP + Orthophosphate + D-Alanyl-D-alanine (R01150, EC 6.3.2.4). Catalysed by D-alanine-D-alanine ligase: HWQ15_12100.
Pyruvate <=> Mercaptopyruvate. Mercaptopyruvate + Thioredoxin <=> Hydrogen sulfide + Pyruvate + Thioredoxin disulfide (R03105, EC 2.8.1.2). Catalysed by thiosulfate/3-mercaptopyruvate sulfurtransferase: sseA (HWQ15_02080).
L-Cysteine <=> D-Cysteine (R00903, EC 5.1.1.10). Catalysed by amino-acid racemase: HWQ15_03595.
D-Cysteine <=> Pyruvate. D-Cysteine + H2O <=> Hydrogen sulfide + Ammonia + Pyruvate (R01874, EC 4.4.1.15). Catalysed by D-cysteine desulfhydrase: dcyD (HWQ15_22220).
Pyruvate <=> Acetate. Pyruvate + Ubiquinone + H2O <=> Acetate + Ubiquinol + CO2 (R03145, EC 1.2.5.1). Catalysed by pyruvate dehydrogenase (quinone): poxB (HWQ15_15760).
3-Sulfinylpyruvate <=> 3-Sulfino-L-alanine. 3-Sulfino-L-alanine + 2-Oxoglutarate <=> 3-Sulfinylpyruvate + L-Glutamate (R02619, EC 2.6.1.1). Catalysed by aspartate aminotransferase: HWQ15_16025.
L-Cysteine + [Enzyme]-cysteine <=> [Enzyme]-S-sulfanylcysteine. [Enzyme]-cysteine + L-Cysteine <=> [Enzyme]-S-sulfanylcysteine + L-Alanine (R07460, EC 2.8.1.7). Catalysed by cysteine desulfurase: iscS (HWQ15_02130).
Pyruvate <=> (R)-Lactate. (R)-Lactate + Quinone <=> Pyruvate + Hydroquinone (R11591, EC 1.1.5.12). Catalysed by D-lactate dehydrogenase (quinone): dld.
Mercaptopyruvate <=> L-Cysteine. L-Cysteine + 2-Oxoglutarate <=> Mercaptopyruvate + Glutamate (R00896, EC 2.6.1.1). Catalysed by aspartate aminotransferase: HWQ15_16025.
Methylglyoxal <=> Hydroxyacetone. Methylglyoxal + NADPH + H+ <=> Hydroxyacetone + NADP+ (R02528, EC 1.1.1.-). Catalysed by NADP-dependent alcohol dehydrogenase: yqhD (HWQ15_04415).
Phosphoenolpyruvate <=> Pyruvate. Nucleoside triphosphate + Pyruvate <=> NDP + Phosphoenolpyruvate (R02320, EC 2.7.1.40). Catalysed by pyruvate kinase: pykF, pyk.
Oxaloacetate <=> L-Aspartate. L-Aspartate + H2O + Oxygen <=> Oxaloacetate + Ammonia + Hydrogen peroxide (R00357, EC 1.4.3.16). Catalysed by L-aspartate oxidase: nadB.
2-Oxoglutarate <=> Succinyl-CoA. 2-Oxoglutarate + CoA + NAD+ <=> Succinyl-CoA + CO2 + NADH + H+ (R08549, EC 1.2.1.105). Catalysed by 2-oxoglutarate dehydrogenase E1 component: sucA; dihydrolipoyl dehydrogenase: lpdA; 2-oxoglutarate dehydrogenase E2 component (dihydrolipoamide succinyltransferase): odhB.
D-Glutamate <=> D-Glutamine. D-Glutamine + H2O <=> D-Glutamate + Ammonia (R01579, EC 3.5.1.2). Catalysed by glutaminase: glsB.
L-Glutamine <=> D-Glutamine (R00579, EC 5.1.1.10). Catalysed by amino-acid racemase: HWQ15_03595.
Succinate semialdehyde <=> 2,4-Dihydroxyhept-2-enedioate. Succinate semialdehyde + Pyruvate <=> 2,4-Dihydroxyhept-2-enedioate (R01647, EC 4.1.2.52). Catalysed by 4-hydroxy-2-oxoheptanedioate aldolase: HWQ15_02645, hpaI (HWQ15_11445).
4-Hydroxybutanoic acid <=> Succinate semialdehyde. 4-Hydroxybutanoic acid + NAD+ <=> Succinate semialdehyde + NADH + H+ (R01644, EC 1.1.1.61). Catalysed by 4-hydroxybutyrate dehydrogenase / sulfolactaldehyde 3-reductase: yihU.
2-Methylprop-2-enoyl-CoA <=> (S)-3-Hydroxyisobutyryl-CoA. 2-Methylprop-2-enoyl-CoA + H2O <=> (S)-3-Hydroxyisobutyryl-CoA (R04224, EC 4.2.1.17). Catalysed by enoyl-CoA hydratase: HWQ15_18955; 3-hydroxyacyl-CoA dehydrogenase / enoyl-CoA hydratase / 3-hydroxybutyryl-CoA epimerase: fadJ; 3-hydroxyacyl-CoA dehydrogenase / enoyl-CoA hydratase / 3-hydroxybutyryl-CoA epimerase / enoyl-CoA isomerase: fadB.
(9Z,12Z,15Z)-Octadecatrienoic acid <=> Phosphatidylcholine. Phosphatidylcholine + H2O <=> 1-Acyl-sn-glycero-3-phosphocholine + (9Z,12Z,15Z)-Octadecatrienoic acid (R07859, EC 3.1.1.4). Catalysed by phospholipase A1/A2: pldA (HWQ15_09300).
(9Z,12Z,15Z)-Octadecatrienoic acid <=> Phosphatidylcholine. Phosphatidylcholine + H2O <=> 2-Acyl-sn-glycero-3-phosphocholine + (9Z,12Z,15Z)-Octadecatrienoic acid (R07860, EC 3.1.1.32). Catalysed by phospholipase A1/A2: pldA.
D-Phenylalanine <=> Phenylpyruvate. D-Phenylalanine + H2O + Quinone <=> Phenylpyruvate + Ammonia + Hydroquinone (R01374, EC 1.4.5.1). Catalysed by D-amino-acid dehydrogenase: HWQ15_21485.
Phenylacetic acid <=> Phenylacetaldehyde. Phenylacetaldehyde + NAD+ + H2O <=> Phenylacetic acid + NADH + H+ (R02536, EC 1.2.1.39). Catalysed by phenylacetaldehyde dehydrogenase: HWQ15_18890.
L-Phenylalanine <=> N-Acetyl-L-phenylalanine. Acetyl-CoA + L-Phenylalanine <=> CoA + N-Acetyl-L-phenylalanine (R00693, EC 2.3.1.53). Catalysed by L-phenylalanine/L-methionine N-acetyltransferase: yhhY (HWQ15_06470).
L-Phenylalanine <=> 2-Phenylacetamide. L-Phenylalanine + Oxygen <=> 2-Phenylacetamide + CO2 (R00698, EC 1.11.1.21). Catalysed by catalase-peroxidase: katG (HWQ15_07515).
4-Hydroxyphenylacetaldehyde <=> 4-Hydroxyphenylacetate. 4-Hydroxyphenylacetaldehyde + NAD+ + H2O <=> 4-Hydroxyphenylacetate + NADH + H+ (R02695, EC 1.2.1.39). Catalysed by phenylacetaldehyde dehydrogenase: HWQ15_18890.
4-Hydroxyphenylacetate <=> 3,4-Dihydroxyphenylacetate. 4-Hydroxyphenylacetate + Oxygen + NADH + H+ <=> 3,4-Dihydroxyphenylacetate + NAD+ + H2O (R02698, EC 1.14.14.9). Catalysed by 4-hydroxyphenylacetate 3-monooxygenase: hpaB (HWQ15_11430); flavin reductase (NADH): HWQ15_11425.
Mandelonitrile <=> Prunasin. Prunasin + H2O <=> Mandelonitrile + D-Glucose (R02558, EC 3.2.1.21). Catalysed by beta-glucosidase: bglX (HWQ15_00345).
Prunasin <=> Amygdalin. Prunasin + D-Glucose <=> Amygdalin + H2O (R02985, EC 3.2.1.21). Catalysed by beta-glucosidase: bglX.
Quercetin <=> Isoquercitrin. Isoquercitrin + H2O <=> Quercetin + beta-D-Glucose (R13065, EC 3.2.1.21). Catalysed by beta-glucosidase: bglX.
4-Coumaryl alcohol <=> p-Hydroxyphenyl lignin (R04007, EC 1.11.1.21). Catalysed by catalase-peroxidase: katG.
Coniferyl alcohol <=> Guaiacyl lignin (R02596, EC 1.11.1.21). Catalysed by catalase-peroxidase: katG.
Sinapyl alcohol <=> Syringyl lignin (R03919, EC 1.11.1.21). Catalysed by catalase-peroxidase: katG.
Itaconate <=> Itaconyl-CoA. ATP + Itaconate + CoA <=> ADP + Orthophosphate + Itaconyl-CoA (R02404, EC 6.2.1.5). Catalysed by succinyl-CoA synthetase alpha subunit: sucD; succinyl-CoA synthetase beta subunit: sucC.
Glycerone phosphate <=> Methylglyoxal. Glycerone phosphate <=> Methylglyoxal + Orthophosphate (R01016, EC 4.2.3.3). Catalysed by methylglyoxal synthase: mgsA (HWQ15_16165).
D-Ribulose 5-phosphate <=> D-Ribulose. ATP + D-Ribulose <=> ADP + D-Ribulose 5-phosphate (R01526, EC 2.7.1.16, 2.7.1.47). Catalysed by L-ribulokinase: araB (HWQ15_11950); D-ribulokinase: HWQ15_13415.
GTP <=> GMP. GTP + H2O <=> GMP + Diphosphate (R00426, EC 3.6.1.9). Catalysed by nucleoside triphosphate diphosphatase: mazG.
GTP <=> Guanosine 3'-diphosphate 5'-triphosphate. ATP + GTP <=> AMP + Guanosine 3'-diphosphate 5'-triphosphate (R00429, EC 2.7.6.5). Catalysed by GTP pyrophosphokinase: relA (HWQ15_03325); GTP diphosphokinase / guanosine-3',5'-bis(diphosphate) 3'-diphosphatase: spoT (HWQ15_08840).
Guanosine 3'-diphosphate 5'-triphosphate <=> Guanosine 3',5'-bis(diphosphate). Guanosine 3'-diphosphate 5'-triphosphate + H2O <=> Guanosine 3',5'-bis(diphosphate) + Orthophosphate (R03409, EC 3.6.1.11, 3.6.1.40). Catalysed by exopolyphosphatase / guanosine-5'-triphosphate,3'-diphosphate pyrophosphatase: ppx (HWQ15_01620), gppA (HWQ15_09130).
Guanosine 3',5'-bis(diphosphate) <=> GDP. Guanosine 3',5'-bis(diphosphate) + H2O <=> GDP + Diphosphate (R00336, EC 3.1.7.2). Catalysed by GTP diphosphokinase / guanosine-3',5'-bis(diphosphate) 3'-diphosphatase: spoT.
GDP <=> GTP. GTP + Pyruvate <=> GDP + Phosphoenolpyruvate (R00430, EC 2.7.1.40). Catalysed by pyruvate kinase: pykF, pyk.
GTP <=> 3',5'-Cyclic GMP. GTP <=> 3',5'-Cyclic GMP + Diphosphate (R00434, EC 4.6.1.1). Catalysed by adenylate cyclase, class 1: cyaA (HWQ15_09245).
GMP <=> Guanosine. ATP + Guanosine <=> ADP + GMP (R01228, EC 2.7.1.73). Catalysed by inosine kinase: HWQ15_13740.
Guanine <=> GMP. GMP + Diphosphate <=> Guanine + 5-Phospho-alpha-D-ribose 1-diphosphate (R01229, EC 2.4.2.22, 2.4.2.8). Catalysed by hypoxanthine phosphoribosyltransferase: hpt (HWQ15_12270); xanthine phosphoribosyltransferase: gpt (HWQ15_12830).
Xanthine <=> Xanthosine 5'-phosphate. Xanthosine 5'-phosphate + Diphosphate <=> Xanthine + 5-Phospho-alpha-D-ribose 1-diphosphate (R02142, EC 2.4.2.22, 2.4.2.8). Catalysed by hypoxanthine phosphoribosyltransferase: hpt; xanthine phosphoribosyltransferase: gpt.
Xanthosine 5'-phosphate <=> Xanthosine. Xanthosine 5'-phosphate + H2O <=> Xanthosine + Orthophosphate (R02719, EC 3.1.3.5). Catalysed by 5'-nucleotidase: nagD; 5'/3'-nucleotidase: surE; 5'-nucleotidase / UDP-sugar diphosphatase: HWQ15_13755.
Xanthosine <=> Xanthine. Xanthosine + Orthophosphate <=> Xanthine + alpha-D-Ribose 1-phosphate (R02297, EC 2.4.2.1). Catalysed by purine-nucleoside phosphorylase: deoD; purine/pyrimidine-nucleoside phosphorylase: ppnP.
dGTP <=> dGMP. dGTP + H2O <=> dGMP + Diphosphate (R01855, EC 3.6.1.-). Catalysed by XTP/dITP diphosphohydrolase: HWQ15_04170.
dGTP <=> Deoxyguanosine. dGTP + H2O <=> Deoxyguanosine + Triphosphate (R01856, EC 3.1.5.1). Catalysed by dGTPase: dgt (HWQ15_12445).
Deoxyguanosine <=> dGMP. dGMP + H2O <=> Deoxyguanosine + Orthophosphate (R01968, EC 3.1.3.5, 3.1.3.89). Catalysed by 5'-nucleotidase: nagD; 5'/3'-nucleotidase: surE; 5'-deoxynucleotidase: yfbR (HWQ15_00880); 5'-nucleotidase / UDP-sugar diphosphatase: HWQ15_13755.
Deoxyguanosine <=> Guanine. Deoxyguanosine + Orthophosphate <=> Guanine + 2-Deoxy-D-ribose 1-phosphate (R01969, EC 2.4.2.1). Catalysed by purine-nucleoside phosphorylase: deoD.
GTP <=> dGTP. GTP + Formate <=> dGTP + CO2 + H2O (R11633, EC 1.1.98.6). Catalysed by ribonucleoside-triphosphate reductase (formate): nrdD (HWQ15_10940).
Dihydrofolate <=> Folate. Dihydrofolate + NAD+ <=> Folate + NADH + H+ (R02235, EC 1.5.1.3). Catalysed by dihydrofolate reductase: folA.
Folate <=> Tetrahydrofolate. Tetrahydrofolate + 2 NAD+ <=> Folate + 2 NADH + 2 H+ (R00937, EC 1.5.1.3). Catalysed by dihydrofolate reductase: folA.
Tetrahydrofolate <=> 10-Formyltetrahydrofolate. 10-Formyltetrahydrofolate + H2O <=> Formate + Tetrahydrofolate (R00944, EC 3.5.1.10). Catalysed by formyltetrahydrofolate deformylase: purU (HWQ15_21090).
Folinic acid <=> 5,10-Methenyltetrahydrofolate. ATP + Folinic acid + H+ <=> ADP + Orthophosphate + 5,10-Methenyltetrahydrofolate (R02301, EC 6.3.3.2). Catalysed by 5-formyltetrahydrofolate cyclo-ligase: HWQ15_03950.
Tetrahydrofolate <=> 10-Formyltetrahydrofolate. L-Methionyl-tRNA + 10-Formyltetrahydrofolate <=> Tetrahydrofolate + N-Formylmethionyl-tRNA (R03940, EC 2.1.2.9). Catalysed by methionyl-tRNA formyltransferase: fmt (HWQ15_05820).
Tetrahydrofolate <=> 5,10-Methenyltetrahydrofolate. 5'-Phosphoribosylglycinamide + 5,10-Methenyltetrahydrofolate + H2O <=> 5'-Phosphoribosyl-N-formylglycinamide + Tetrahydrofolate (R04326, EC 2.1.2.2). Catalysed by phosphoribosylglycinamide formyltransferase 1: purN.
Folate <=> Tetrahydrofolate. Tetrahydrofolate + 2 NADP+ <=> Folate + 2 NADPH + 2 H+ (R00940, EC 1.5.1.3). Catalysed by dihydrofolate reductase: folA.
Dihydrofolate <=> Folate. Dihydrofolate + NADP+ <=> Folate + NADPH + H+ (R02236, EC 1.5.1.3). Catalysed by dihydrofolate reductase: folA.
Thiosulfate <=> Sulfite. Thiosulfate + Cyanide ion <=> Sulfite + Thiocyanate (R01931, EC 2.8.1.1). Catalysed by thiosulfate/3-mercaptopyruvate sulfurtransferase: sseA; thiosulfate sulfurtransferase: glpE (HWQ15_06385).
P1,P4-Bis(5'-adenosyl)tetraphosphate <=> ADP. P1,P4-Bis(5'-adenosyl)tetraphosphate + H2O <=> 2 ADP (R00125, EC 3.6.1.41). Catalysed by bis(5'-nucleosyl)-tetraphosphatase (symmetrical): apaH (HWQ15_11890).
AMP <=> Adenine. AMP + H2O <=> Adenine + D-Ribose 5-phosphate (R00182, EC 3.2.2.4). Catalysed by AMP nucleosidase: HWQ15_22555; pyrimidine/purine-5'-nucleotide nucleosidase: ppnN (HWQ15_03385).
Adenosine <=> Adenine. Adenosine + Orthophosphate <=> Adenine + alpha-D-Ribose 1-phosphate (R01561, EC 2.4.2.1). Catalysed by purine-nucleoside phosphorylase: deoD; purine-nucleoside/S-methyl-5'-thioadenosine phosphorylase / adenosine deaminase: pgeF; purine/pyrimidine-nucleoside phosphorylase: ppnP.
AMP <=> Adenine. AMP + Diphosphate <=> Adenine + 5-Phospho-alpha-D-ribose 1-diphosphate (R00190, EC 2.4.2.7). Catalysed by adenine phosphoribosyltransferase: apt (HWQ15_13705).
ATP <=> AMP. ATP + H2O <=> AMP + Diphosphate (R00087, EC 3.6.1.9). Catalysed by nucleoside triphosphate diphosphatase: mazG.
ATP <=> 3',5'-Cyclic AMP. ATP <=> 3',5'-Cyclic AMP + Diphosphate (R00089, EC 4.6.1.1). Catalysed by adenylate cyclase, class 1: cyaA.
3',5'-Cyclic AMP <=> AMP. 3',5'-Cyclic AMP + H2O <=> AMP (R00191, EC 3.1.4.53). Catalysed by 3',5'-cyclic-AMP phosphodiesterase: cpdA (HWQ15_04540).
dATP <=> dADP. dATP + Pyruvate <=> dADP + Phosphoenolpyruvate (R01138, EC 2.7.1.40). Catalysed by pyruvate kinase: pykF, pyk.
dADP <=> dAMP. ATP + dAMP <=> ADP + dADP (R01547, EC 2.7.4.3). Catalysed by adenylate kinase: adk.
dAMP <=> Deoxyadenosine. dAMP + H2O <=> Deoxyadenosine + Orthophosphate (R02088, EC 3.1.3.5, 3.1.3.89). Catalysed by 5'-nucleotidase: nagD; 5'/3'-nucleotidase: surE; 5'-deoxynucleotidase: yfbR; 5'-nucleotidase / UDP-sugar diphosphatase: HWQ15_13755.
Deoxyadenosine <=> Deoxyinosine. Deoxyadenosine + H2O <=> Deoxyinosine + Ammonia (R02556, EC 3.5.4.4). Catalysed by adenosine deaminase: add.
Deoxyadenosine <=> Adenine. Deoxyadenosine + Orthophosphate <=> Adenine + 2-Deoxy-D-ribose 1-phosphate (R02557, EC 2.4.2.1). Catalysed by purine-nucleoside phosphorylase: deoD.
ATP <=> dATP. ATP + Formate <=> dATP + CO2 + H2O (R11634, EC 1.1.98.6). Catalysed by ribonucleoside-triphosphate reductase (formate): nrdD.
Methanesulfonic acid <=> Sulfite. Methanesulfonic acid + Reduced FMN + Oxygen <=> FMN + Sulfite + H2O + Formaldehyde (R10206, EC 1.14.14.34, 1.14.14.5). Catalysed by FMN reductase: ssuE (HWQ15_16070); alkanesulfonate monooxygenase: ssuD (HWQ15_16060).
Dimethyl sulfide <=> Dimethyl sulfoxide. Dimethyl sulfide + Menaquinone + H2O <=> Dimethyl sulfoxide + Menaquinol (R09501, EC 1.8.5.3). Catalysed by anaerobic dimethyl sulfoxide reductase subunit A: dmsA (HWQ15_15875); anaerobic dimethyl sulfoxide reductase subunit B: dmsB (HWQ15_15880), dmsB (HWQ15_18695); anaerobic dimethyl sulfoxide reductase subunit C: HWQ15_15885.
L-Methionine <=> L-Methionine S-oxide. L-Methionine + Thioredoxin disulfide + H2O <=> L-Methionine S-oxide + Thioredoxin (R02025, EC 1.8.4.14). Catalysed by L-methionine (R)-S-oxide reductase: HWQ15_21685.
Cob(I)yrinate a,c diamide <=> Adenosyl cobyrinate a,c diamide. Cob(I)yrinate a,c diamide + ATP <=> Adenosyl cobyrinate a,c diamide + Triphosphate (R05220, EC 2.5.1.17). Catalysed by cob(I)alamin adenosyltransferase: cobO.
